De Novo Triacylglycerol Biosynthesis TG(18:4(6Z,9Z,12Z,15Z)/22:4(7Z,10Z,13Z,16Z)/22:4(7Z,10Z,13Z,16Z)) (SMP0091435, PW092455)

Organism: Rattus norvegicus
Category: Metabolic

Summary:
A triglyceride (TG, triacylglycerol, TAG, or triacylglyceride) is an ester derived from glycerol and three fatty acids. Triglycerides are the main constituents of body fat in humans and other animals, as well as vegetable fat. They are also present in the blood to enable the bidirectional transference of adipose fat and blood glucose from the liver, and are a major component of human skin oils (Wikipedia). De novo biosynthesis of triglycerides is also known as the phosphatidic acid pathway, and it is mainly associated with the liver and adipose tissue. All membrane-localized enzymes are coloured dark green in the image. First, dihydroxyacetone phosphate (or glycerone phosphate) from glycolysis is used by the cytosolic enzyme glycerol-3-phosphate dehydrogenase [NAD(+)] to synthesize sn-glycerol 3-phosphate. Second, the mitochondrial outer membrane enzyme glycerol-3-phosphate acyltransferase esterifies an acyl-group to the sn-1 position of sn-glycerol 3-phosphate to form 1-acyl-sn-glycerol 3-phosphate (lysophosphatidic acid or LPA). The next three steps are localized to the endoplasmic reticulum membrane. The enzyme 1-acyl-sn-glycerol-3-phosphate acyltransferase converts LPA into phosphatidic acid (1,2-diacyl-sn-glycerol 3-phosphate) by esterifying an acyl-group to the sn-2 position of the glycerol backbone. Next, magnesium-dependent phosphatidate phosphatase catalyzes the conversion of phosphatidic acid into diacylglycerol. Last, the enzyme diacylglycerol O-acyltransferase synthesizes triacylglycerol from diacylglycerol and a fatty acyl-CoA.

Reactions:
1. NADH + Dihydroxyacetone phosphate + Hydrogen Ion => NAD + Glycerol 3-phosphate; catalysed by Glycerol-3-phosphate dehydrogenase [NAD(+)], cytoplasmic (Gpd1l)
2. Glycerol 3-phosphate + Stearidonoyl-CoA => Coenzyme A + LPA(18:4(6Z,9Z,12Z,15Z)/0:0); catalysed by Glycerol-3-phosphate acyltransferase 2, mitochondrial (Gpat2)
3. Transport: LPA(18:4(6Z,9Z,12Z,15Z)/0:0) [Mitochondrial Outer Membrane] => LPA(18:4(6Z,9Z,12Z,15Z)/0:0) [Endoplasmic Reticulum Membrane]
4. LPA(18:4(6Z,9Z,12Z,15Z)/0:0) + Adrenoyl-CoA => Coenzyme A + PA(18:4(6Z,9Z,12Z,15Z)/22:4(7Z,10Z,13Z,16Z)); catalysed by 1-acylglycerol-3-phosphate O-acyltransferase 1
5. Water + PA(18:4(6Z,9Z,12Z,15Z)/22:4(7Z,10Z,13Z,16Z)) => DG(18:4(6Z,9Z,12Z,15Z)/22:4(7Z,10Z,13Z,16Z)/0:0) + Phosphate; catalysed by Lipin 2
6. DG(18:4(6Z,9Z,12Z,15Z)/22:4(7Z,10Z,13Z,16Z)/0:0) + Adrenoyl-CoA => Coenzyme A + TG(18:4(6Z,9Z,12Z,15Z)/22:4(7Z,10Z,13Z,16Z)/22:4(7Z,10Z,13Z,16Z)); catalysed by Diacylglycerol O-acyltransferase (Dgat1)

Linked pathways:
Glycolysis via Dihydroxyacetone phosphate

Proteins:
Glycerol-3-phosphate dehydrogenase [NAD(+)] (Gpd1l, D3ZAP9); Glycerol-3-phosphate acyltransferase 2, mitochondrial (Gpat2, D3ZI76); 1-acylglycerol-3-phosphate O-acyltransferase 1; Lipin 2; Diacylglycerol O-acyltransferase 1 (Dgat1, Q9ERM3)

Metabolites:
Adrenoyl-CoA; Coenzyme A; DG(18:4(6Z,9Z,12Z,15Z)/22:4(7Z,10Z,13Z,16Z)/0:0); Dihydroxyacetone phosphate; Glycerol 3-phosphate; Hydrogen Ion; LPA(18:4(6Z,9Z,12Z,15Z)/0:0); NAD; NADH; PA(18:4(6Z,9Z,12Z,15Z)/22:4(7Z,10Z,13Z,16Z)); Phosphate; Stearidonoyl-CoA; TG(18:4(6Z,9Z,12Z,15Z)/22:4(7Z,10Z,13Z,16Z)/22:4(7Z,10Z,13Z,16Z)); Water